Acyl-CoA hydrolysis in Homo sapiens
Subsystem of blankName (saracardoso/Metabolic_Models), a genome-scale metabolic model of Homo sapiens. It holds 62 reactions and 8 genes.

1. MAR00154, EC 3.1.2.2
   H2O + propanoyl-CoA => CoA + H+ + propanoate  (cytosol)
   Genes: ACOT7 or ACOT2 or ACOT9 or BAAT or ACOT4 or ACOT1 or ACOT6
   Evidence: PMID 11013297, 11013297
   Rhea 40104, 40103

2. MAR00189, EC 3.1.2.2
   H2O + lauroyl-CoA => CoA + H+ + lauric acid  (cytosol)
   Genes: ACOT7 or ACOT2 or BAAT or ACOT4 or ACOT1 or ACOT6 Closed in the default model.

3. MAR00193, EC 3.1.2.2
   H2O + tridecanoyl-CoA => CoA + H+ + tridecylic acid  (cytosol)
   Genes: ACOT7 or ACOT2 or BAAT or ACOT4 or ACOT1 or ACOT6 Closed in the default model.

4. MAR00197, EC 3.1.2.2
   H2O + myristoyl-CoA => CoA + H+ + myristic acid  (cytosol)
   Genes: ACOT7 or ACOT2 or BAAT or ACOT4 or ACOT1 or ACOT6 Closed in the default model.

5. MAR00201, EC 3.1.2.2
   (9E)-tetradecenoyl-CoA + H2O => (9E)-tetradecenoic acid + CoA + H+  (cytosol)
   Genes: ACOT7 or ACOT2 or BAAT or ACOT4 or ACOT1 or ACOT6 Closed in the default model.

6. MAR00206, EC 3.1.2.2
   (7Z)-tetradecenoyl-CoA + H2O => (7Z)-tetradecenoic acid + CoA + H+  (cytosol)
   Genes: ACOT7 or ACOT2 or BAAT or ACOT4 or ACOT1 or ACOT6 Closed in the default model.

7. MAR00210, EC 3.1.2.2
   5-tetradecenoyl-CoA + H2O => CoA + H+ + physeteric acid  (cytosol)
   Genes: ACOT7 or ACOT2 or BAAT or ACOT4 or ACOT1 or ACOT6 Closed in the default model.

8. MAR00214, EC 3.1.2.2
   H2O + pentadecanoyl-CoA => CoA + H+ + pentadecylic acid  (cytosol)
   Genes: ACOT7 or ACOT2 or BAAT or ACOT4 or ACOT1 or ACOT6 Closed in the default model.

9. MAR00223, EC 3.1.2.2
   H2O + palmitoyl-CoA => CoA + H+ + palmitate  (cytosol)
   Genes: ACOT7 or ACOT2 or BAAT or ACOT4 or ACOT1 or ACOT6
   KEGG R01274 Closed in the default model.

10. MAR00230, EC 3.1.2.2
   H2O + palmitoleoyl-CoA => CoA + H+ + palmitolate  (cytosol)
   Genes: ACOT7 or ACOT2 or BAAT or ACOT4 or ACOT1 or ACOT6 Closed in the default model.

11. MAR00234, EC 3.1.2.2
   7-hexadecenoyl-CoA + H2O => 7-palmitoleic acid + CoA + H+  (cytosol)
   Genes: ACOT7 or ACOT2 or BAAT or ACOT4 or ACOT1 or ACOT6 Closed in the default model.

12. MAR00238, EC 3.1.2.2
   H2O + heptadecanoyl-CoA => CoA + H+ + margaric acid  (cytosol)
   Genes: ACOT7 or ACOT2 or BAAT or ACOT4 or ACOT1 or ACOT6 Closed in the default model.

13. MAR00242, EC 3.1.2.2
   (10Z)-heptadecenoyl-CoA + H2O => (10Z)-heptadecenoic acid + CoA + H+  (cytosol)
   Genes: ACOT7 or ACOT2 or BAAT or ACOT4 or ACOT1 or ACOT6 Closed in the default model.

14. MAR00246, EC 3.1.2.2
   9-heptadecenoyl-CoA + H2O => 9-heptadecylenic acid + CoA + H+  (cytosol)
   Genes: ACOT7 or ACOT2 or BAAT or ACOT4 or ACOT1 or ACOT6 Closed in the default model.

15. MAR00250, EC 3.1.2.2
   H2O + stearoyl-CoA => CoA + H+ + stearate  (cytosol)
   Genes: ACOT7 or ACOT2 or BAAT or ACOT4 or ACOT1 or ACOT6
   Evidence: PMID 10092594, 9153233, 16103133, 16940157, 16103133, 16940157, 10578051, 16103133, 16940157, 16103133, 16940157, 16103133, 16940157, 16940157
   KEGG R08174; MetaNetX MNXR99133 Closed in the default model.

16. MAR00256, EC 3.1.2.2
   (13Z)-octadecenoyl-CoA + H2O => (13Z)-octadecenoic acid + CoA + H+  (cytosol)
   Genes: ACOT7 or ACOT2 or BAAT or ACOT4 or ACOT1 or ACOT6 Closed in the default model.

17. MAR00260, EC 3.1.2.2
   cis-vaccenoyl-CoA + H2O => cis-vaccenic acid + CoA + H+  (cytosol)
   Genes: ACOT7 or ACOT2 or BAAT or ACOT4 or ACOT1 or ACOT6 Closed in the default model.

18. MAR00264, EC 3.1.2.2
   H2O + oleoyl-CoA => CoA + H+ + oleate  (cytosol)
   Genes: ACOT7 or ACOT2 or BAAT or ACOT4 or ACOT1 or ACOT6
   MetaNetX MNXR99134 Closed in the default model.

19. MAR00268, EC 3.1.2.2
   (9E)-octadecenoyl-CoA + H2O => CoA + elaidate + H+  (cytosol)
   Genes: ACOT7 or ACOT2 or BAAT or ACOT4 or ACOT1 or ACOT6 Closed in the default model.

20. MAR00272, EC 3.1.2.2
   (7Z)-octadecenoyl-CoA + H2O => (7Z)-octadecenoic acid + CoA + H+  (cytosol)
   Genes: ACOT7 or ACOT2 or BAAT or ACOT4 or ACOT1 or ACOT6 Closed in the default model.

21. MAR00276, EC 3.1.2.2
   (6Z,9Z)-octadecadienoyl-CoA + H2O => (6Z,9Z)-octadecadienoic acid + CoA + H+  (cytosol)
   Genes: ACOT7 or ACOT2 or BAAT or ACOT4 or ACOT1 or ACOT6 Closed in the default model.

22. MAR00280, EC 3.1.2.2
   H2O + nonadecanoyl-CoA => CoA + H+ + nonadecylic acid  (cytosol)
   Genes: ACOT7 or ACOT2 or BAAT or ACOT4 or ACOT1 or ACOT6 Closed in the default model.

23. MAR00284, EC 3.1.2.2
   eicosanoyl-CoA + H2O => CoA + eicosanoate + H+  (cytosol)
   Genes: ACOT7 or ACOT2 or BAAT or ACOT4 or ACOT1 or ACOT6
   Evidence: PMID 10092594, 9153233, 16103133, 16940157, 16103133, 16940157, 10578051, 16103133, 16940157, 16103133, 16940157, 16103133, 16940157, 16940157
   Rhea 40148, 40147; KEGG R08175; MetaNetX MNXR103462 Closed in the default model.

24. MAR00290, EC 3.1.2.2
   (13Z)-eicosenoyl-CoA + H2O => (13Z)-eicosenoic acid + CoA + H+  (cytosol)
   Genes: ACOT7 or ACOT2 or BAAT or ACOT4 or ACOT1 or ACOT6 Closed in the default model.

25. MAR00294, EC 3.1.2.2
   (11Z)-eicosenoyl-CoA + H2O => cis-gondoic acid + CoA + H+  (cytosol)
   Genes: ACOT7 or ACOT2 or BAAT or ACOT4 or ACOT1 or ACOT6
   KEGG R08186; MetaNetX MNXR103844 Closed in the default model.

26. MAR00298, EC 3.1.2.2
   9-eicosenoyl-CoA + H2O => 9-eicosenoic acid + CoA + H+  (cytosol)
   Genes: ACOT7 or ACOT2 or BAAT or ACOT4 or ACOT1 or ACOT6 Closed in the default model.

27. MAR00302, EC 3.1.2.2
   (8Z,11Z)-eicosadienoyl-CoA + H2O => 8,11-eicosadienoic acid + CoA + H+  (cytosol)
   Genes: ACOT7 or ACOT2 or BAAT or ACOT4 or ACOT1 or ACOT6 Closed in the default model.

28. MAR00306, EC 3.1.2.2
   (5Z,8Z,11Z)-eicosatrienoyl-CoA + H2O => CoA + H+ + mead acid  (cytosol)
   Genes: ACOT7 or ACOT2 or BAAT or ACOT4 or ACOT1 or ACOT6 Closed in the default model.

29. MAR00310, EC 3.1.2.2
   H2O + heneicosanoyl-CoA => CoA + H+ + henicosanoic acid  (cytosol)
   Genes: ACOT7 or ACOT2 or BAAT or ACOT4 or ACOT1 or ACOT6 Closed in the default model.

30. MAR00314, EC 3.1.2.2
   docosanoyl-CoA + H2O => behenic acid + CoA + H+  (cytosol)
   Genes: ACOT7 or ACOT2 or BAAT or ACOT4 or ACOT1 or ACOT6
   Evidence: PMID 10092594, 9153233, 16103133, 16940157, 16103133, 16940157, 10578051, 16103133, 16940157, 16103133, 16940157, 16103133, 16940157, 16940157
   KEGG R08184; MetaNetX MNXR103463 Closed in the default model.

31. MAR00320, EC 3.1.2.2
   (13Z)-docosenoyl-CoA + H2O => cis-erucic acid + CoA + H+  (cytosol)
   Genes: ACOT7 or ACOT2 or BAAT or ACOT4 or ACOT1 or ACOT6
   KEGG R08187; MetaNetX MNXR103845 Closed in the default model.

32. MAR00324, EC 3.1.2.2
   (11Z)-docosenoyl-CoA + H2O => cis-cetoleic acid + CoA + H+  (cytosol)
   Genes: ACOT7 or ACOT2 or BAAT or ACOT4 or ACOT1 or ACOT6 Closed in the default model.

33. MAR00328, EC 3.1.2.2
   H2O + tricosanoyl-CoA => CoA + H+ + tricosanoic acid  (cytosol)
   Genes: ACOT7 or ACOT2 or BAAT or ACOT4 or ACOT1 or ACOT6 Closed in the default model.

34. MAR00332, EC 3.1.2.2
   H2O + tetracosanoyl-CoA => CoA + H+ + lignocerate  (cytosol)
   Genes: ACOT7 or ACOT2 or BAAT or ACOT4 or ACOT1 or ACOT6
   Evidence: PMID 10092594, 9153233, 16103133, 16940157, 16103133, 16940157, 10578051, 16103133, 16940157, 16103133, 16940157, 16103133, 16940157, 16940157
   KEGG R08185; MetaNetX MNXR103464, MNXR111757 Closed in the default model.

35. MAR00338, EC 3.1.2.2
   (15Z)-tetracosenoyl-CoA + H2O => CoA + H+ + nervonic acid  (cytosol)
   Genes: ACOT7 or ACOT2 or BAAT or ACOT4 or ACOT1 or ACOT6
   KEGG R08188; MetaNetX MNXR103843 Closed in the default model.

36. MAR00342, EC 3.1.2.2
   H2O + hexacosanoyl-CoA => cerotic acid + CoA + H+  (cytosol)
   Genes: ACOT7 or ACOT2 or BAAT or ACOT4 or ACOT1 or ACOT6 Closed in the default model.

37. MAR00346, EC 3.1.2.2
   H2O + hexacosenoyl-CoA => CoA + H+ + ximenic acid  (cytosol)
   Genes: ACOT7 or ACOT2 or BAAT or ACOT4 or ACOT1 or ACOT6 Closed in the default model.

38. MAR00350, EC 3.1.2.2
   H2O + linolenoyl-CoA => CoA + H+ + linolenate  (cytosol)
   Genes: ACOT7 or ACOT2 or BAAT or ACOT4 or ACOT1 or ACOT6
   KEGG R08178 Closed in the default model.

39. MAR00354, EC 3.1.2.2
   (6Z,9Z,12Z,15Z)-octadecatetraenoyl-CoA + H2O => CoA + H+ + stearidonic acid  (cytosol)
   Genes: ACOT7 or ACOT2 or BAAT or ACOT4 or ACOT1 or ACOT6 Closed in the default model.

40. MAR00358, EC 3.1.2.2
   (8Z,11Z,14Z,17Z)-eicosatetraenoyl-CoA + H2O => CoA + H+ + omega-3-arachidonic acid  (cytosol)
   Genes: ACOT7 or ACOT2 or BAAT or ACOT4 or ACOT1 or ACOT6 Closed in the default model.

41. MAR00362, EC 3.1.2.2
   (5Z,8Z,11Z,14Z,17Z)-eicosapentaenoyl-CoA + H2O => CoA + EPA + H+  (cytosol)
   Genes: ACOT7 or ACOT2 or BAAT or ACOT4 or ACOT1 or ACOT6
   KEGG R08179 Closed in the default model.

42. MAR00366, EC 3.1.2.2
   (7Z,10Z,13Z,16Z,19Z)-docosapentaenoyl-CoA + H2O => CoA + DPA + H+  (cytosol)
   Genes: ACOT7 or ACOT2 or BAAT or ACOT4 or ACOT1 or ACOT6
   KEGG R08189 Closed in the default model.

43. MAR00370, EC 3.1.2.2
   (9Z,12Z,15Z,18Z,21Z)-tetracosapentaenoyl-CoA + H2O => (9Z,12Z,15Z,18Z,21Z)-TPA + CoA + H+  (cytosol)
   Genes: ACOT7 or ACOT2 or BAAT or ACOT4 or ACOT1 or ACOT6 Closed in the default model.

44. MAR00374, EC 3.1.2.2
   (6Z,9Z,12Z,15Z,18Z,21Z)-tetracosahexaenoyl-CoA + H2O => (6Z,9Z,12Z,15Z,18Z,21Z)-THA + CoA + H+  (cytosol)
   Genes: ACOT7 or ACOT2 or BAAT or ACOT4 or ACOT1 or ACOT6 Closed in the default model.

45. MAR00378, EC 3.1.2.2
   (4Z,7Z,10Z,13Z,16Z,19Z)-docosahexaenoyl-CoA + H2O => CoA + DHA + H+  (cytosol)
   Genes: ACOT7 or ACOT2 or BAAT or ACOT4 or ACOT1 or ACOT6
   KEGG R08180 Closed in the default model.

46. MAR00382, EC 3.1.2.2
   (11Z,14Z,17Z)-eicosatrienoyl-CoA + H2O => (11Z,14Z,17Z)-eicosatrienoic acid + CoA + H+  (cytosol)
   Genes: ACOT7 or ACOT2 or BAAT or ACOT4 or ACOT1 or ACOT6
   KEGG R08192 Closed in the default model.

47. MAR00386, EC 3.1.2.2
   13,16,19-docosatrienoyl-CoA + H2O => 13,16,19-docosatrienoic acid + CoA + H+  (cytosol)
   Genes: ACOT7 or ACOT2 or BAAT or ACOT4 or ACOT1 or ACOT6 Closed in the default model.

48. MAR00390, EC 3.1.2.2
   10,13,16,19-docosatetraenoyl-CoA + H2O => 10,13,16,19-docosatetraenoic acid + CoA + H+  (cytosol)
   Genes: ACOT7 or ACOT2 or BAAT or ACOT4 or ACOT1 or ACOT6 Closed in the default model.

49. MAR00394, EC 3.1.2.2
   12,15,18,21-tetracosatetraenoyl-CoA + H2O => 12,15,18,21-tetracosatetraenoic acid + CoA + H+  (cytosol)
   Genes: ACOT7 or ACOT2 or BAAT or ACOT4 or ACOT1 or ACOT6 Closed in the default model.

50. MAR00398, EC 3.1.2.2
   H2O + linoleoyl-CoA => CoA + H+ + linoleate  (cytosol)
   Genes: ACOT7 or ACOT2 or BAAT or ACOT4 or ACOT1 or ACOT6
   KEGG R08177 Closed in the default model.

51. MAR00402, EC 3.1.2.2
   gamma-linolenoyl-CoA + H2O => CoA + gamma-linolenate + H+  (cytosol)
   Genes: ACOT7 or ACOT2 or BAAT or ACOT4 or ACOT1 or ACOT6
   KEGG R08181 Closed in the default model.

52. MAR00406, EC 3.1.2.2
   dihomo-gamma-linolenoyl-CoA + H2O => CoA + dihomo-gamma-linolenate + H+  (cytosol)
   Genes: ACOT7 or ACOT2 or BAAT or ACOT4 or ACOT1 or ACOT6
   KEGG R08182 Closed in the default model.

53. MAR00410, EC 3.1.2.2
   arachidonyl-CoA + H2O => arachidonate + CoA + H+  (cytosol)
   Genes: ACOT7 or ACOT2 or BAAT or ACOT4 or ACOT1 or ACOT6
   KEGG R08183 Closed in the default model.

54. MAR00414, EC 3.1.2.2
   (7Z,10Z,13Z,16Z)-docosatetraenoyl-CoA + H2O => adrenic acid + CoA + H+  (cytosol)
   Genes: ACOT7 or ACOT2 or BAAT or ACOT4 or ACOT1 or ACOT6
   KEGG R08191 Closed in the default model.

55. MAR00418, EC 3.1.2.2
   (9Z,12Z,15Z,18Z)-tetracosatetraenoyl-CoA + H2O => (9Z,12Z,15Z,18Z)-TTA + CoA + H+  (cytosol)
   Genes: ACOT7 or ACOT2 or BAAT or ACOT4 or ACOT1 or ACOT6 Closed in the default model.

56. MAR00422, EC 3.1.2.2
   (6Z,9Z,12Z,15Z,18Z)-tetracosapentaenoyl-CoA + H2O => (6Z,9Z,12Z,15Z,18Z)-TPA + CoA + H+  (cytosol)
   Genes: ACOT7 or ACOT2 or BAAT or ACOT4 or ACOT1 or ACOT6 Closed in the default model.

57. MAR00426, EC 3.1.2.2
   (4Z,7Z,10Z,13Z,16Z)-docosapentaenoyl-CoA + H2O => (4Z,7Z,10Z,13Z,16Z)-DPA + CoA + H+  (cytosol)
   Genes: ACOT7 or ACOT2 or BAAT or ACOT4 or ACOT1 or ACOT6 Closed in the default model.

58. MAR00430, EC 3.1.2.2
   (11Z,14Z)-eicosadienoyl-CoA + H2O => (11Z,14Z)-eicosadienoic acid + CoA + H+  (cytosol)
   Genes: ACOT7 or ACOT2 or BAAT or ACOT4 or ACOT1 or ACOT6
   KEGG R08190 Closed in the default model.

59. MAR00434, EC 3.1.2.2
   (13Z,16Z)-docosadienoyl-CoA + H2O => (13Z,16Z)-docosadienoic acid + CoA + H+  (cytosol)
   Genes: ACOT7 or ACOT2 or BAAT or ACOT4 or ACOT1 or ACOT6
   KEGG R08273 Closed in the default model.

60. MAR00438, EC 3.1.2.2
   10,13,16-docosatrienoyl-CoA + H2O => 10,13,16-docosatriynoic acid + CoA + H+  (cytosol)
   Genes: ACOT7 or ACOT2 or BAAT or ACOT4 or ACOT1 or ACOT6 Closed in the default model.

61. MAR03475, EC 3.1.2.27
   acetyl-CoA + H2O => acetate + CoA + H+  (peroxisome)
   Genes: ACOT8
   Evidence: PMID 10092594, 16756494
   Rhea 20290, 20289; KEGG R00227; MetaNetX MNXR95363

62. MAR03477
   formyl-CoA + H2O => CoA + formate + H+  (cytosol)
   Evidence: PMID 9166898
   Rhea 19742, 19741; KEGG R00521; MetaNetX MNXR99473

Genes: ACOT7, ACOT2, ACOT9, BAAT, ACOT4, ACOT1, ACOT6, ACOT8